PYRUVATE METABOLISM in an organism or community that the file does not name
Subsystem of Reduced_model_CF_ZeLa_P4_Bio145 (LewisLabUCSD/iCHO3K), a genome-scale metabolic model of an organism or community that the file does not name. It holds 21 reactions and 33 genes.

1. hydroxyacylglutathione hydrolase, mitochondrial (GLYOXm), EC 3.1.2.6
   h2o + (r)-s-lactoylglutathionate(1-) → H+ + reduced glutathione + (r)-lactate  (mitochondrion)
   Genes: Hagh

2. lactaldehyde dehydrogenase, mitochondrial (LCADim)
   h2o + NAD+ + (s)-lactaldehyde → 2 H+ + NADH + (s)-lactate  (mitochondrion)
   Genes: Aldh6a1 or Aldh5a1 or Aldh4a1 or Aldh18a1 or Aldh2 or Aldh1b1

3. malic enzyme (NAD), mitochondrial (ME1m), EC 1.1.1.38, 1.1.1.39
   NAD+ + (s)-malate(2-) → pyruvate + NADH + co2  (mitochondrion)
   Genes: Me2

4. pyruvate carboxylase (PCm), EC 6.4.1.1
   pyruvate + atp c10h12n5o13p3 + bicarbonate → H+ + oxaloacetate + adp c10h12n5o10p2 + phosphate  (mitochondrion)
   Genes: Pc

5. malic enzyme (NADP) (ME2), EC 1.1.1.40
   NADP+ + (s)-malate(2-) → co2 + NADPH + pyruvate  (cytosol)
   Genes: Me1

6. malic enzyme (NADP), mitochondrial (ME2m), EC 1.1.1.40
   NADP+ + (s)-malate(2-) → pyruvate + co2 + NADPH  (mitochondrion)
   Genes: Me3 or Me2

7. methyglyoxylate synthase 2 (from g3p) (MGSA2)
   glyceraldehyde 3-phosphate → phosphate + methylglyoxal  (cytosol)

8. aldose reductase (methylglyoxal) (ALR2), EC 1.1.1, 1.1.1.-
   H+ + NADPH + methylglyoxal → NADP+ + acetol cytosol  (cytosol)
   Genes: LOC100751755 or Akr1b1 or Akr1a1

9. aldose reductase (acetol) (ALR3)
   H+ + NADPH + acetol cytosol → NADP+ + (s)-propane-1,2-diol  (cytosol)
   Genes: LOC100751755 or Akr1b1 or Akr1a1

10. alcohol dehydrogenase (L-1,2-propanediol) (ALCD21_L)
   NAD+ + (s)-propane-1,2-diol → H+ + NADH + (s)-lactaldehyde  (cytosol)
   Genes: LOC100767633 or LOC100756617 or LOC100760081 or LOC100767061 or Adh7 or Adh5 or Adhfe1 or LOC100773005

11. alcohol dehydrogenase (L-lactaldehyde) (ALCD22_L), EC 1.1.1.21, 1.1.1.6, 1.1.1.78
   NAD+ + (s)-lactaldehyde → H+ + NADH + methylglyoxal  (cytosol)
   Genes: LOC100767633 or LOC100756617 or LOC100760081 or LOC100767061 or Adh7 or Adh5 or Adhfe1 or LOC100773005

12. D-Lactaldehyde:NAD+ 1-oxidoreductase (LALDO2x), EC 1.1.1.78, 1.1.1.79
   H+ + NADH + methylglyoxal → NAD+ + (r)-lactaldehyde  (cytosol)
   Genes: Akr1b1

13. alcohol dehydrogenase (D-lactaldehyde) (ALCD22_D)
   NAD+ + (r)-lactaldehyde → H+ + NADH + methylglyoxal  (cytosol)
   Genes: LOC100767633 or LOC100756617 or LOC100760081 or LOC100767061 or Adh7 or Adh5 or Adhfe1 or LOC100773005

14. D-Lactaldehyde:NAD+ oxidoreductase (glutathione-formylating) (LALDO)
   NAD+ + reduced glutathione + (r)-lactaldehyde ⇌ H+ + NADH + (r)-s-lactoylglutathionate(1-)  (cytosol)
   Genes: Adh5

15. hydroxyacylglutathione hydrolase (GLYOX), EC 3.1.2.6
   h2o + (r)-s-lactoylglutathionate(1-) → H+ + reduced glutathione + (r)-lactate  (cytosol)
   Genes: Hagh

16. lactaldehyde dehydrogenase (LCADi_D), EC 1.2.1.23, 1.2.1.3
   h2o + NAD+ + (r)-lactaldehyde → 2 H+ + NADH + (r)-lactate  (cytosol)
   Genes: LOC100756470 or Aldh1a3 or LOC100755596 or LOC100757658 or LOC100757371 or Aldh7a1 or Aldh9a1 or Aldh3b2 or Aldh1a2

17. Propane-1,2-diol:NAD+ 1-oxidoreductase (PPDOx)
   H+ + NADH + (r)-lactaldehyde → NAD+ + (r)-propane-1,2-diol  (cytosol)
   Genes: Akr1b1

18. alcohol dehydrogenase (D-1,2-propanediol) (ALCD21_D), EC 1.1.1.77
   NAD+ + (r)-propane-1,2-diol → H+ + NADH + (r)-lactaldehyde  (cytosol)
   Genes: LOC100767633 or LOC100756617 or LOC100760081 or LOC100767061 or Adh7 or Adh5 or Adhfe1 or LOC100773005

19. Propane-1,2-diol:NADP+ 1-oxidoreductase (PPDOy), EC 1.1.1
   H+ + NADPH + (r)-lactaldehyde → NADP+ + (r)-propane-1,2-diol  (cytosol)
   Genes: Akr1a1 or LOC100757262 or Akr1b8 or Akr1b1

20. Propane-1, 2-Diol:NAD+ 1-Oxidoreductase (HMR_3855)
   H+ + NADPH + (s)-lactaldehyde → NADP+ + (r)-propane-1,2-diol  (cytosol)
   Genes: Akr1b1 or Akr1b8

21. lactaldehyde dehydrogenase (LCADi), EC 1.2.1.22
   h2o + NAD+ + (s)-lactaldehyde → 2 H+ + NADH + (s)-lactate  (cytosol)
   Genes: LOC100756470 or Aldh1a3 or LOC100755596 or LOC100757658 or LOC100757371 or Aldh7a1 or Aldh9a1 or Aldh3b2 or Aldh1a2